Lactobacillus plantarum strain CGMCC 8198 (Tjmoutinho/Lactobacillus): Vitamin B6 metabolism
Organism: Lactiplantibacillus plantarum
7 reactions and 4 genes.
The model file names no subsystems; reactions are grouped by the subsystem or pathway that their identifiers have in BiGG, VMH, KEGG or MetaCyc, so a group may be only a fragment of its pathway.

1. D-erythrose 4-phosphate:NAD+ oxidoreductase, EC 1.2.1.72
   H2O + NAD + D-Erythrose4-phosphate => NADH + 2 H+ + 4-Phosphoerythronate  (cytosol)
   Genes: 1590_._308_._peg_._429

2. ATP:pyridoxal 5'-phosphotransferase, EC 2.7.1.35
   ATP + Pyridoxal <=> ADP + Pyridoxal phosphate + H+  (cytosol)
   Genes: 1590_._308_._peg_._293

3. O-Phospho-4-hydroxy-L-threonine phospho-lyase (adding water), EC 4.2.3.1
   H2O + 4-(Phosphonooxy)-threonine => Phosphate + 4-Hydroxy-L-threonine  (cytosol)
   Genes: 1590_._308_._peg_._2236

4. ATP:pyridoxine 5'-phosphotransferase, EC 2.7.1.-, 2.7.1.35
   ATP + Pyridoxol <=> ADP + H+ + Pyridoxine phosphate  (cytosol)
   Genes: 1590_._308_._peg_._293

5. ATP:pyridoxal 5'-phosphotransferase, EC 2.7.1.35
   ATP + PM <=> ADP + H+ + Pyridoxamine phosphate  (cytosol)
   Genes: 1590_._308_._peg_._293

6. O-Phospho-4-hydroxy-L-threonine:2-oxoglutarate aminotransferase, EC 2.6.1.52
   2-Oxoglutarate + 4-(Phosphonooxy)-threonine <=> L-Glutamate + 2-Oxo-3-hydroxy-4-phosphobutanoate  (cytosol)
   Genes: 1590_._308_._peg_._2033

7. Pyridoxal 5-phosphate synthase
   L-Glutamine + Glyceraldehyde3-phosphate + D-Ribulose5-phosphate => 3 H2O + Phosphate + Pyridoxal phosphate + L-Glutamate + H+  (cytosol)

Genes: 1590_._308_._peg_._429, 1590_._308_._peg_._293, 1590_._308_._peg_._2236, 1590_._308_._peg_._2033